AGORA2 Bifidobacterium breve MCC 1605: Thiamine metabolism
Organism: Bifidobacterium breve MCC 1605
10 reactions and 8 genes.

- 5-amino-1-(5-phospho-D-ribosyl)imidazole + H2O => 4-Amino-5-hydroxymethyl-2-methylpyrimidine + glycolaldehyde + 0.5 O2 + phosphate in the cytosol. 4-amino-5-hydroxymethyl-2-methylpyrimidine synthetase, encoded by BBM1605_RS06945. MetaNetX MNXR80464.
- 4-Amino-5-hydroxymethyl-2-methylpyrimidine + ATP => 4-Amino-2-methyl-5-phosphomethylpyrimidine + ADP + H+ in the cytosol. hydroxymethylpyrimidine kinase (ATP) (EC 2.7.1.49), encoded by BBM1605_RS06955. MetaNetX MNXR2985.
- 4-Amino-2-methyl-5-phosphomethylpyrimidine + ATP => 2-Methyl-4-amino-5-hydroxymethylpyrimidine diphosphate + ADP in the cytosol. phosphomethylpyrimidine kinase (EC 2.7.4.7), encoded by BBM1605_RS06955. MetaNetX MNXR69768.
- 2-Methyl-4-amino-5-hydroxymethylpyrimidine diphosphate + 4-Methyl-5-(2-phosphoethyl)-thiazole + H+ => Diphosphate + Thiamin monophosphate in the cytosol. thiamine-phosphate diphosphorylase (EC 2.5.1.3), no gene assigned. MetaNetX MNXR55960.
- H2O + Thiamin monophosphate => phosphate + Thiamin in the cytosol. Thiamin Phosphatase (EC 3.1.3.1, 3.1.3.100, 3.1.3.2), no gene assigned. KEGG R02135; MetaNetX MNXR104823.
- ATP + Thiamin => AMP + H+ + Thiamine diphosphate in the cytosol. Thiamin Pyrophosphokinase (Ec 2.7.6.2), encoded by BBM1605_RS07775. KEGG R00619; MetaNetX MNXR104886.
- ATP + Thiamin monophosphate => ADP + Thiamine diphosphate in the cytosol. thiamine-phosphate kinase (EC 2.7.4.16), no gene assigned.
- 5-amino-1-(5-phospho-D-ribosyl)imidazole + H2O + NAD+ => 4-Amino-2-methyl-5-phosphomethylpyrimidine + 2 Formate + 3 H+ + NADH in the cytosol. 4-amino-2-methyl-5-phosphomethylpyrimidine synthetase, no gene assigned. MetaNetX MNXR68362.
- 4-Methyl-5-(2-hydroxyethyl)-thiazole + ATP => 4-Methyl-5-(2-phosphoethyl)-thiazole + ADP + H+ in the cytosol. hydroxyethylthiazole kinase (EC 2.7.1.50), encoded by BBM1605_RS06940. MetaNetX MNXR2946.
- ATP + L-cysteine + 1-deoxy-D-xylulose 5-phosphate + L-tyrosine => 4-Hydroxy-benzyl alcohol + 4-Methyl-5-(2-phosphoethyl)-thiazole + L-alanine + AMP + CO2 + H2O + H+ + Diphosphate in the cytosol. thiazole phosphate synthesis, encoded by unknown gene and BBM1605_RS09065 and BBM1605_RS09060 and unknown gene and BBM1605_RS07705 and BBM1605_RS09055. MetaNetX MNXR69971.